A KEGG organism pathway
Organism: Corynebacterium pseudotuberculosis 316 (Prokaryotes > Bacteria > Actinomycetota > Corynebacterium)
The steps and any description are KEGG's general ones. This genome's genes are matched to them by orthology.

Reaction sequence 1:
1. Acetyl-CoA <=> Acetyl phosphate. Acetyl-CoA + Orthophosphate <=> CoA + Acetyl phosphate (R00230, EC 2.3.1.8). Catalysed by phosphate acetyltransferase: CP316_09485.
2. Acetyl phosphate <=> Acetate. ATP + Acetate <=> ADP + Acetyl phosphate (R00315, EC 2.7.2.1). Catalysed by acetate kinase: CP316_09480.

Reaction sequence 2:
1. Phosphoenolpyruvate + CO2 => Oxaloacetate. Orthophosphate + Oxaloacetate <=> H2O + Phosphoenolpyruvate + CO2 (R00345, EC 4.1.1.31). Catalysed by phosphoenolpyruvate carboxylase: CP316_05720.
2. Oxaloacetate <=> (S)-Malate. (S)-Malate + NAD+ <=> Oxaloacetate + NADH + H+ (R00342, EC 1.1.1.37). Catalysed by malate dehydrogenase: CP316_08120.

Further reactions:
Pyruvate + Thiamin diphosphate => 2-(alpha-Hydroxyethyl)thiamine diphosphate. Pyruvate + Thiamin diphosphate <=> 2-(alpha-Hydroxyethyl)thiamine diphosphate + CO2 (R00014, EC 1.2.4.1). Catalysed by pyruvate dehydrogenase E1 component: aceE (CP316_07650).
2-(alpha-Hydroxyethyl)thiamine diphosphate + Enzyme N6-(lipoyl)lysine <=> [Dihydrolipoyllysine-residue acetyltransferase] S-acetyldihydrolipoyllysine + Thiamin diphosphate (R03270, EC 1.2.4.1). Catalysed by pyruvate dehydrogenase E1 component: aceE.
Enzyme N6-(dihydrolipoyl)lysine <=> Enzyme N6-(lipoyl)lysine. Enzyme N6-(dihydrolipoyl)lysine + NAD+ <=> Enzyme N6-(lipoyl)lysine + NADH + H+ (R07618, EC 1.8.1.4). Catalysed by dihydrolipoyl dehydrogenase: lpdA (CP316_01290).
Phosphoenolpyruvate => Pyruvate. ATP + Pyruvate <=> ADP + Phosphoenolpyruvate (R00200, EC 2.7.1.40). Catalysed by pyruvate kinase: pyk (CP316_06970).
Acetyl phosphate => Acetate. Acetyl phosphate + H2O <=> Acetate + Orthophosphate (R00317, EC 3.6.1.7). Catalysed by acylphosphatase: CP316_06890.
Acetyl-CoA + Formate <=> Pyruvate. Acetyl-CoA + Formate <=> CoA + Pyruvate (R00212, EC 2.3.1.54). Catalysed by formate C-acetyltransferase: pflB (CP316_01350).
Pyruvate => Oxaloacetate. ATP + Pyruvate + HCO3- <=> ADP + Orthophosphate + Oxaloacetate (R00344, EC 6.4.1.1). Catalysed by pyruvate carboxylase: CP316_02535.
Pyruvate => Acetate. Pyruvate + Ubiquinone + H2O <=> Acetate + Ubiquinol + CO2 (R03145, EC 1.2.5.1). Catalysed by pyruvate dehydrogenase (quinone): CP316_09055.
Acetate <=> Acetyl-CoA. Succinyl-CoA + Acetate <=> Acetyl-CoA + Succinate (R10343, EC 2.8.3.18). Catalysed by succinyl-CoA:acetate CoA-transferase: CP316_08850.
Acetyl-CoA => Malonyl-CoA. ATP + Acetyl-CoA + HCO3- <=> ADP + Orthophosphate + Malonyl-CoA (R00742, EC 6.4.1.2). Catalysed by acetyl-CoA/propionyl-CoA/long-chain acyl-CoA carboxylase, biotin carboxylase, biotin carboxyl carrier protein: CP316_02550.
Acetyl-CoA => alpha-Isopropylmalate. alpha-Isopropylmalate + CoA <=> Acetyl-CoA + 3-Methyl-2-oxobutanoic acid + H2O (R01213, EC 2.3.3.13). Catalysed by 2-isopropylmalate synthase: leuA (CP316_00915).
Phosphoenolpyruvate => Pyruvate. Nucleoside triphosphate + Pyruvate <=> NDP + Phosphoenolpyruvate (R02320, EC 2.7.1.40). Catalysed by pyruvate kinase: pyk.
Oxaloacetate <=> Phosphoenolpyruvate. GTP + Oxaloacetate <=> GDP + Phosphoenolpyruvate + CO2 (R00431, EC 4.1.1.32). Catalysed by phosphoenolpyruvate carboxykinase (GTP): CP316_10035.
Oxaloacetate <=> Phosphoenolpyruvate. ITP + Oxaloacetate <=> IDP + Phosphoenolpyruvate + CO2 (R00726, EC 4.1.1.32). Catalysed by phosphoenolpyruvate carboxykinase (GTP): CP316_10035.
(S)-Malate <=> Fumarate. (S)-Malate <=> Fumarate + H2O (R01082, EC 4.2.1.2). Catalysed by fumarate hydratase, class II: CP316_03840.
(S)-Malate <=> Oxaloacetate. (S)-Malate + FAD <=> Oxaloacetate + FADH2 (R01257, EC 1.1.5.4). Catalysed by malate dehydrogenase (quinone): mqo (CP316_06690).
(S)-Lactate <=> Pyruvate. (S)-Lactate + NAD+ <=> Pyruvate + NADH + H+ (R00703, EC 1.1.1.27). Catalysed by L-lactate dehydrogenase: CP316_01600, CP316_10285.
Acetaldehyde <=> Acetate. Acetaldehyde + NADP+ + H2O <=> Acetate + NADPH + H+ (R00711, EC 1.2.1.-). Catalysed by aldehyde dehydrogenase: CP316_09780.
Ethanol <=> Acetaldehyde. Ethanol + NAD+ <=> Acetaldehyde + NADH + H+ (R00754, EC 1.1.1.1). Catalysed by alcohol dehydrogenase, propanol-preferring: adhP (CP316_09775).
(R)-S-Lactoylglutathione => (R)-Lactate. (R)-S-Lactoylglutathione + H2O <=> Glutathione + (R)-Lactate (R01736, EC 3.1.2.6). Catalysed by hydroxyacylglutathione hydrolase: CP316_06015.

Name of this pathway: Pyruvate metabolism - Corynebacterium pseudotuberculosis 316
KEGG pathway cpg00620
Class: Metabolism > Carbohydrate metabolism

Modules complete in this genome:
Phosphate acetyltransferase-acetate kinase pathway, acetyl-CoA => acetate (M00579)
CAM (Crassulacean acid metabolism), dark (M00168)
